purine nucleobases degradation I (anaerobic) in an organism or community that the file does not name
Subsystem of P_copri_DSM18205 (cumbof/muODE), a genome-scale metabolic model of an organism or community that the file does not name. It holds 5 reactions and 7 genes.

1. ATP:acetate phosphotransferase (rxn00225_c0), EC 2.7.2.1
   ATP + Acetate <=> ADP + Acetylphosphate  (cytosol)
   Genes: NZ_GG662010_1_114 or NZ_GG662011_1_18

2. ATP:propanoate phosphotransferase (rxn00985_c0), EC 2.7.2.15, 2.7.2.1
   ATP + Propionate <=> ADP + Propionyl phosphate  (cytosol)
   Genes: NZ_GG662010_1_114 or NZ_GG662011_1_18

3. 5-Formiminotetrahydrofolate ammonia-lyase (cyclizing) (rxn01654_c0), EC 4.3.1.4
   2 H+ + 5-Formiminotetrahydrofolate => NH3 + 5-10-Methenyltetrahydrofolate  (cytosol)
   Genes: NZ_GG662014_1_568

4. 5,10-Methenyltetrahydrofolate 5-hydrolase(decyclizing) (rxn01211_c0), EC 3.5.4.9
   H2O + 5-10-Methenyltetrahydrofolate <=> H+ + 10-Formyltetrahydrofolate  (cytosol)
   Genes: NZ_GG662014_1_569

5. acetyl-phosphate ammonia:thioredoxin disulfide oxidoreductase(glycine-forming) (rxn11676_c0), EC 1.21.4.2
   Phosphate + H+ + Glycine + trdrd => H2O + NH3 + Acetylphosphate + trdox  (cytosol)
   Genes: (NZ_GG662014_1_833 or NZ_GG662014_1_834) and NZ_GG662014_1_842